Alcanivorax-pacificus (paromita98/RECONSTRUCTION-OF-GENOME-SCALE-METABOLIC-MODEL): C4 photosynthetic carbon assimilation cycle, NAD-ME type
Organism: Isoalcanivorax pacificus
14 reactions and 12 genes.

1. carbonate hydro-lyase (carbon-dioxide-forming), EC 4.2.1.1
   H+ + H2CO3 ⇌ H2O + CO2  (cytosol)
   Genes: NZ_CP004387_1_247595_248206
   KEGG R00132, R10092; MetaNetX MNXR100482

2. (S)-malate:NAD+ oxidoreductase (decarboxylating), EC 1.1.1.38
   NAD + L-Malate → CO2 + Pyruvate + NADH  (cytosol)
   Genes: NZ_CP004387_1_344456_345619
   KEGG R00214; MetaNetX MNXR101446

3. ATP:pyruvate,phosphate phosphotransferase, EC 2.7.9.1
   Phosphate + Pyruvate + ATP → PPi + 2 H+ + AMP + Phosphoenolpyruvate  (cytosol)
   KEGG R00206; MetaNetX MNXR103107

4. phosphate:oxaloacetate carboxy-lyase (adding phosphate;phosphoenolpyruvate-forming), EC 4.1.1.31
   H2O + CO2 + Phosphoenolpyruvate → Phosphate + H+ + Oxaloacetate  (cytosol)
   Genes: NZ_CP004387_1_1293260_1295914
   KEGG R00345; MetaNetX MNXR103096

5. oxaloacetate carboxy-lyase (pyruvate-forming), EC 4.1.1.112, 4.1.1.3, 7.2.4.2
   H+ + Oxaloacetate → CO2 + Pyruvate  (cytosol)
   Genes: (NZ_CP004387_1_1573283_1575043 and NZ_CP004387_1_1575057_1576295) or NZ_CP004387_1_344414_345616
   KEGG R00217; MetaNetX MNXR102097

6. L-Alanine:2-oxoglutarate aminotransferase, EC 2.6.1.2
   2-Oxoglutarate + L-Alanine ⇌ Pyruvate + L-Glutamate  (cytosol)
   Genes: NZ_CP004387_1_1675642_1674452
   KEGG R00258; MetaNetX MNXR95698

7. L-Aspartate:2-oxoglutarate aminotransferase, EC 2.6.1.1
   2-Oxoglutarate + L-Aspartate ⇌ L-Glutamate + Oxaloacetate  (cytosol)
   Genes: NZ_CP004387_1_2312450_2313616 or NZ_CP004387_1_766804_765707
   KEGG R00355; MetaNetX MNXR96079

8. L-Phenylalanine:2-oxoglutarate aminotransferase, EC 2.6.1.1, 2.6.1.57, 2.6.1.27
   2-Oxoglutarate + L-Phenylalanine ⇌ L-Glutamate + Phenylpyruvate  (cytosol)
   Genes: NZ_CP004387_1_2312459_2313628 or NZ_CP004387_1_766804_765707
   MetaNetX MNXR102631

9. L-Tyrosine:2-oxoglutarate aminotransferase, EC 2.6.1.1
   2-Oxoglutarate + L-Tyrosine ⇌ L-Glutamate + p-hydroxyphenylpyruvate  (cytosol)
   Genes: NZ_CP004387_1_2312450_2313616 or NZ_CP004387_1_766804_765707 or NZ_CP004387_1_892379_893545
   KEGG R00734; MetaNetX MNXR105000

10. L-Cysteine:2-oxoglutarate aminotransferase, EC 2.6.1.1
   2-Oxoglutarate + L-Cysteine ⇌ L-Glutamate + Mercaptopyruvate  (cytosol)
   Genes: NZ_CP004387_1_2312450_2313616 or NZ_CP004387_1_766804_765707
   KEGG R00895, R00896; MetaNetX MNXR96990

11. L-Cysteate:2-oxoglutarate aminotransferase, EC 2.6.1.1
   2-Oxoglutarate + L-Cysteate ⇌ L-Glutamate + 3-Sulfopyruvate  (cytosol)
   Genes: NZ_CP004387_1_2312450_2313616 or NZ_CP004387_1_766804_765707
   KEGG R02433; MetaNetX MNXR95161

12. 3-Sulfino-L-alanine:2-oxoglutarate aminotransferase, EC 2.6.1.1
   2-Oxoglutarate + 3-Sulfinoalanine ⇌ L-Glutamate + 3-Sulfinopyruvate  (cytosol)
   Genes: NZ_CP004387_1_2312450_2313616 or NZ_CP004387_1_766804_765707
   KEGG R02619; MetaNetX MNXR107620

13. L-erythro-4-Hydroxyglutamate:2-oxoglutarate aminotransferase, EC 2.6.1.1
   2-Oxoglutarate + (2S,4R)-2-amino-4-hydroxypentanedioate ⇌ L-Glutamate + (2R)-2-hydroxy-4-oxopentanedioate  (cytosol)
   Genes: NZ_CP004387_1_2312450_2313616 or NZ_CP004387_1_766804_765707

14. (S)-malate:NAD+ oxidoreductase, EC 1.1.1.37
   NAD + L-Malate ⇌ H+ + NADH + Oxaloacetate  (cytosol)
   Genes: NZ_CP004387_1_1940457_1939480
   KEGG R00342; MetaNetX MNXR101439

Genes: NZ_CP004387_1_247595_248206, NZ_CP004387_1_344456_345619, NZ_CP004387_1_1573283_1575043, NZ_CP004387_1_1575057_1576295, NZ_CP004387_1_344414_345616, NZ_CP004387_1_1675642_1674452, NZ_CP004387_1_1940457_1939480, NZ_CP004387_1_1293260_1295914, NZ_CP004387_1_2312450_2313616, NZ_CP004387_1_766804_765707, NZ_CP004387_1_2312459_2313628, NZ_CP004387_1_892379_893545